Homologous recombination - Pseudomonas sp. DY-1
KEGG pathway psdy03440
Organism: Pseudomonas sp. DY-1 (Prokaryotes > Bacteria > other Gammaproteobacteria > Pseudomonas)
Genes are placed on KEGG's reference pathway by orthology. The organism may not use every step.
Only part of this genome's gene assignments is listed here.
Class: Genetic Information Processing > Replication and repair

Genes
  pnp (D6Z43_24040): polyribonucleotide nucleotidyltransferase [K00962; EC 2.7.7.8]
  ruvC (D6Z43_26490): crossover junction endodeoxyribonuclease RuvC [K01159; EC 3.1.21.10]
  polA (D6Z43_19755): DNA polymerase I [K02335; EC 2.7.7.7]
  D6Z43_26050: DNA polymerase III subunit alpha [K02337; EC 2.7.7.7]
  recA (D6Z43_26150): recombination protein RecA [K03553]
  recO (D6Z43_12390): DNA repair protein RecO (recombination protein O) [K03584]
  recN (D6Z43_23915): DNA repair protein RecN (Recombination protein N) [K03631]
  recG (D6Z43_20645): ATP-dependent DNA helicase RecG [K03655; EC 5.6.2.4]
  recJ (D6Z43_25595): single-stranded-DNA-specific exonuclease [K07462; EC 3.1.-.-]
